One subsystem of SRR9206215.asm1 (Gibbons-Lab/2021_microbiome_course_data), a genome-scale metabolic model of an organism or community that the file does not name: 5 reactions and 5 genes.
The model file names no subsystems; reactions are grouped by the subsystem or pathway that their identifiers have in BiGG, VMH, KEGG or MetaCyc, so a group may be only a fragment of its pathway.

1. Malic enzyme (NAD), EC 1.1.1.38, 1.1.1.39
   L-Malate + NAD+ -> CO2 + NADH + Pyruvate  (cytosol)
   Genes: k141_86_33

2. Malic enzyme (NADP), EC 1.1.1.40
   L-Malate + NADP+ -> CO2 + NADPH + Pyruvate  (cytosol)
   Genes: k141_86_33

3. Inorganic diphosphatase, EC 3.6.1.1
   H2O + Diphosphate -> H+ + 2 Phosphate  (cytosol)
   Genes: k141_16_154 or k141_88_448 or k141_89_87

4. Inorganic triphosphatase, EC 3.6.1.25
   H2O + Inorganic triphosphate -> H+ + Phosphate + Diphosphate  (cytosol)
   Genes: k141_16_154

5. Phosphoenolpyruvate carboxykinase, EC 4.1.1.49
   ATP + Oxaloacetate -> ADP + CO2 + Phosphoenolpyruvate  (cytosol)
   Genes: k141_76_31

Genes: k141_86_33, k141_16_154, k141_88_448, k141_89_87, k141_76_31

Subsystem: Anaplerotic Reactions